One subsystem of SRR9205686.asm1 (Gibbons-Lab/2021_microbiome_course_data), a genome-scale metabolic model of an organism or community that the file does not name: 6 reactions and 5 genes.
The model file names no subsystems; reactions are grouped by the subsystem or pathway that their identifiers have in BiGG, VMH, KEGG or MetaCyc, so a group may be only a fragment of its pathway.

1. Acetyl-CoA synthetase
   Acetate + ATP + CoA → Acetyl-CoA + AMP + Diphosphate  (cytosol)
   Genes: k141_4_25

2. Isocitrate:NADP+ oxidoreductase (decarboxylating)
   Isocitrate + NADP+ ⇌ H+ + NADPH + Oxalosuccinate  (cytosol)
   Genes: k141_24_64

3. Oxalosuccinate carboxy-lyase (2-oxoglutarate-forming)
   H+ + Oxalosuccinate → 2-Oxoglutarate + CO2  (cytosol)
   Genes: k141_24_64

4. Phosphofructokinase (s7p)
   ATP + Sedoheptulose 7-phosphate → ADP + Sedoheptulose 1,7-bisphosphate + H+  (cytosol)
   Genes: k141_24_69

5. D-ribulokinase (reversible)
   ATP + D-Ribulose → ADP + D-Ribulose 5-phosphate + H+  (cytosol)
   Genes: k141_22_12

6. Succinate dehydrogenase dehydrogenase (menaquinone 8 as acceptor)
   FAD + 2 H+ + Menaquinone 7 + Succinate → FADH2 + Fumarate + Menaquinol 7  (cytosol)
   Genes: k141_14_44

Genes: k141_4_25, k141_24_64, k141_24_69, k141_22_12, k141_14_44

Subsystem: Energy Production and Conversion